AGORA2 Fusobacterium nucleatum subsp animalis D11: Valine, leucine, and isoleucine metabolism
Organism: Fusobacterium nucleatum subsp animalis D11
9 reactions and 15 genes.

reaction | equation | compartment | EC | gene rule | PMID
ACOAD20: (S)-2-methylbutanoyl-CoA:oxygen 2,3-oxidoreductase | 2 2-methylbutanoyl-CoA(4-) + O2 → 2 2-methylcrotonoyl-CoA(4-) + 2 H2O | cytosol | 1.3.8.1 | 556264.3.peg.1007 or (556264.3.peg.2179 and 556264.3.peg.469) or 556264.3.peg.957 | -
ACOADH2: acyl-CoA dehydrogenase (Isobutiryl-CoA) | 2 isobutyryl-CoA(4-) + O2 → 2 2-Methylprop-2-enoyl-CoA + 2 H2O | cytosol | 1.3.8.1 | 556264.3.peg.1007 or (556264.3.peg.2179 and 556264.3.peg.469) or 556264.3.peg.957 | -
HIBD: 3 hydroxyisobutyrate dehydrogenase | 3-hydroxy-2-methylpropanoate + NAD+ → 2-methyl-3-oxopropanoate + H+ + NADH | cytosol | 1.1.1.31 | 556264.3.peg.775 | -
MACCOAT: 2-Methylacetyl-CoA thiolase | 2-methylacetoacetyl-CoA(4-) + CoA → Acetyl-CoA + Propanoyl-CoA | cytosol | 2.3.1.16 | 556264.3.peg.321 | -
MMSAD2: methylmalonate-semialdehyde dehydrogenase (propanol) | CoA + NAD+ + Propanal → H+ + NADH + Propanoyl-CoA | cytosol | 1.2.1.27 | 556264.3.peg.560 | -
OCOAT1r: 3-oxoacid CoA-transferase (Succinyl-CoA: acetoacetate) | Acetoacetate + Succinyl-CoA ⇌ Acetoacetyl-CoA + Succinate | cytosol | 2.8.3.5 | 556264.3.peg.534 and 556264.3.peg.535 | -
HICCOAD: Hydroxyisocaproyl-CoA dehydratase | (R)-2-Hydroxyisocaproyl-CoA → H2O + Isocaprenoyl-CoA | cytosol | - | 556264.3.2177.peg or 556264.3.2178.peg | -
ICPRENCOADH: Isocaprenoyl-CoA oxidoreductase, electron bifurcating | Oxidized ferredoxin + 2 H+ + Isocaprenoyl-CoA + 2 NADH ⇌ Reduced ferredoxin + Isocaproyl-CoA + 2 NAD+ | cytosol | - | 556264.3.2174.peg or 556264.3.2175.peg or 556264.3.2179.peg | -
ICCOAR2HICCOAT: Isocaproyl-CoA:(R)-2-Hydroxyisocaproate CoA-transferase | Isocaproyl-CoA + (R)-2-Hydroxyisocaproate ⇌ Isocaproate + (R)-2-Hydroxyisocaproyl-CoA | cytosol | - | 556264.3.2176.peg | -

Genes: 556264.3.peg.1007, 556264.3.peg.2179, 556264.3.peg.469, 556264.3.peg.957, 556264.3.peg.775, 556264.3.2177.peg, 556264.3.2178.peg, 556264.3.2176.peg, 556264.3.2174.peg, 556264.3.2175.peg, 556264.3.2179.peg, 556264.3.peg.321, 556264.3.peg.560, 556264.3.peg.534, 556264.3.peg.535